Alternate Carbon Metabolism in an organism or community that the file does not name
Subsystem of iMT1026 (desmondlun/MOST), a genome-scale metabolic model of an organism or community that the file does not name. It holds 6 reactions.

1. L-sorbitol dehydrogenase (L-sorbose-producing) (SBTD_L), EC 1.1.1.14
   NAD+ + L-Sorbitol → H+ + NADH + L-Sorbose  (cytosol)

2. D-sorbitol reductase (SBTR), EC 1.1.1.19, 1.1.1.2, 1.1.1.21
   H+ + D-Glucose + NADPH → NADP + D-Sorbitol  (cytosol)

3. D-sorbitol dehydrogenase (D-fructose producing) (SBTD_D2), EC 1.1.1.14, 1.1.1.15
   NAD+ + D-Sorbitol → H+ + NADH + D-Fructose  (cytosol)

4. hydroxyacylglutathione hydrolase, mitochondrial (GLYOXm), EC 3.1.2.6
   H2O + (R)-S-Lactoylglutathione → H+ + Reduced glutathione + D-Lactate  (mitochondria)

5. (R,R)-butanediol dehydrogenase (BTDD_RR), EC 1.1.1.4
   NAD+ + BDOH ⇌ H+ + NADH + (R)-Acetoin  (cytosol)

6. Acetaldehyde condensation (ACALDCD)
   2 Acetaldehyde → (R)-Acetoin  (cytosol)